One subsystem of v4.1.2 (Halion1/dFBA-Y.lipo), a genome-scale metabolic model of Yarrowia lipolytica: 4 reactions and 4 genes.

1. glutamate dehydrogenase (NAD), EC 1.4.1.2
   H2O + L-glutamate + NAD -> 2-oxoglutarate + ammonium + H+ + NADH  (cytoplasm)
   Genes: YALI0E09603g
   Evidence: PMID 14554197
   Note: Reaction included due to orthology and bidirectional BLAST with S. cerevisiae gene, added by getModelFromHomology

2. glutamate dehydrogenase (NADP), EC 1.4.1.4
   2-oxoglutarate + ammonium + H+ + NADPH -> H2O + L-glutamate + NADP(+)  (cytoplasm)
   Genes: YALI0F17820g
   Note: Reaction included due to orthology and bidirectional BLAST with S. cerevisiae gene, added by getModelFromHomology

3. glutamine synthetase, EC 6.3.1.2
   ammonium + ATP + L-glutamate -> ADP + H+ + L-glutamine + phosphate  (cytoplasm)
   Genes: YALI0F00506g
   Evidence: PMID 9611819
   Note: Reaction included due to bidirectional BLAST with S. cerevisiae gene, added by getModelFromHomology

4. glutamate synthase (NADH2), EC 1.4.1.14
   2-oxoglutarate + H+ + L-glutamine + NADH -> 2 L-glutamate + NAD  (cytoplasm)
   Genes: YALI0B19998g
   Evidence: PMID 9657994
   KEGG R00093
   Note: Reaction included due to orthology and bidirectional BLAST with S. cerevisiae gene, added by getModelFromHomology

Subsystem: Nitrogen metabolism